Pathway: Fatty acid metabolism - Flavobacterium psychrophilum JIP02/86
KEGG pathway fps01212
Organism: Flavobacterium psychrophilum JIP02/86 (Prokaryotes > Bacteria > Bacteroidota > Flavobacterium)
Projected from a reference pathway through KEGG orthologs, so not all of it need apply to this organism.
Class: Pathway map

Fatty acid biosynthesis, elongation (module M00083, complete in this genome):
(1) Acetyl-[acyl-carrier protein] + Malonyl-[acyl-carrier protein] => Acetoacetyl-[acp]. Acetyl-[acyl-carrier protein] + Malonyl-[acyl-carrier protein] <=> Acetoacetyl-[acp] + CO2 + Acyl-carrier protein (R04355, EC 2.3.1.179, 2.3.1.41). Catalysed by 3-oxoacyl-[acyl-carrier-protein] synthase I: FP2265, FP2269, fabB (FP2284); 3-oxoacyl-[acyl-carrier-protein] synthase II: fabF (FP0201).
(2) Acetoacetyl-[acp] => (3R)-3-Hydroxybutanoyl-[acyl-carrier protein]. (3R)-3-Hydroxybutanoyl-[acyl-carrier protein] + NADP+ <=> Acetoacetyl-[acp] + NADPH + H+ (R04533, EC 1.1.1.100). Catalysed by 3-oxoacyl-[acyl-carrier protein] reductase: FP0964, FP2285.
(3) (3R)-3-Hydroxybutanoyl-[acyl-carrier protein] => But-2-enoyl-[acyl-carrier protein]. (3R)-3-Hydroxybutanoyl-[acyl-carrier protein] <=> But-2-enoyl-[acyl-carrier protein] + H2O (R04428, EC 4.2.1.59). Catalysed by 3-hydroxyacyl-[acyl-carrier-protein] dehydratase: FP2259; UDP-3-O-[3-hydroxymyristoyl] N-acetylglucosamine deacetylase / 3-hydroxyacyl-[acyl-carrier-protein] dehydratase: lpxC_fabZ (FP0977).
(4) But-2-enoyl-[acyl-carrier protein] => Butyryl-[acp]. Butyryl-[acp] + NAD+ <=> But-2-enoyl-[acyl-carrier protein] + NADH + H+ (R04429, EC 1.3.1.9). Catalysed by enoyl-[acyl-carrier protein] reductase / trans-2-enoyl-CoA reductase (NAD+): FP1842; enoyl-[acyl-carrier protein] reductase II: FP1762.
(5) Butyryl-[acp] + Malonyl-[acyl-carrier protein] => 3-Oxohexanoyl-[acp]. Butyryl-[acp] + Malonyl-[acyl-carrier protein] <=> 3-Oxohexanoyl-[acp] + CO2 + Acyl-carrier protein (R04952, EC 2.3.1.179, 2.3.1.41). Catalysed by 3-oxoacyl-[acyl-carrier-protein] synthase I: FP2265, FP2269, fabB; 3-oxoacyl-[acyl-carrier-protein] synthase II: fabF.
(6) 3-Oxohexanoyl-[acp] => (3R)-3-Hydroxyhexanoyl-[acyl-carrier protein]. (3R)-3-Hydroxyhexanoyl-[acyl-carrier protein] + NADP+ <=> 3-Oxohexanoyl-[acp] + NADPH + H+ (R04953, EC 1.1.1.100). Catalysed by 3-oxoacyl-[acyl-carrier protein] reductase: FP0964, FP2285.
(7) (3R)-3-Hydroxyhexanoyl-[acyl-carrier protein] => trans-Hex-2-enoyl-[acp]. (3R)-3-Hydroxyhexanoyl-[acyl-carrier protein] <=> trans-Hex-2-enoyl-[acp] + H2O (R04954, EC 4.2.1.59). Catalysed by 3-hydroxyacyl-[acyl-carrier-protein] dehydratase: FP2259; UDP-3-O-[3-hydroxymyristoyl] N-acetylglucosamine deacetylase / 3-hydroxyacyl-[acyl-carrier-protein] dehydratase: lpxC_fabZ.
(8) trans-Hex-2-enoyl-[acp] => Hexanoyl-[acp]. Hexanoyl-[acp] + NAD+ <=> trans-Hex-2-enoyl-[acp] + NADH + H+ (R04955, EC 1.3.1.9). Catalysed by enoyl-[acyl-carrier protein] reductase / trans-2-enoyl-CoA reductase (NAD+): FP1842; enoyl-[acyl-carrier protein] reductase II: FP1762.
(9) Hexanoyl-[acp] + Malonyl-[acyl-carrier protein] => 3-Oxooctanoyl-[acp]. Hexanoyl-[acp] + Malonyl-[acyl-carrier protein] <=> 3-Oxooctanoyl-[acp] + CO2 + Acyl-carrier protein (R04957, EC 2.3.1.179, 2.3.1.41). Catalysed by 3-oxoacyl-[acyl-carrier-protein] synthase I: FP2265, FP2269, fabB; 3-oxoacyl-[acyl-carrier-protein] synthase II: fabF.
(10) 3-Oxooctanoyl-[acp] => (3R)-3-Hydroxyoctanoyl-[acyl-carrier protein]. (3R)-3-Hydroxyoctanoyl-[acyl-carrier protein] + NADP+ <=> 3-Oxooctanoyl-[acp] + NADPH + H+ (R04536, EC 1.1.1.100). Catalysed by 3-oxoacyl-[acyl-carrier protein] reductase: FP0964, FP2285.
(11) (3R)-3-Hydroxyoctanoyl-[acyl-carrier protein] => trans-Oct-2-enoyl-[acp]. (3R)-3-Hydroxyoctanoyl-[acyl-carrier protein] <=> trans-Oct-2-enoyl-[acp] + H2O (R04537, EC 4.2.1.59). Catalysed by 3-hydroxyacyl-[acyl-carrier-protein] dehydratase: FP2259; UDP-3-O-[3-hydroxymyristoyl] N-acetylglucosamine deacetylase / 3-hydroxyacyl-[acyl-carrier-protein] dehydratase: lpxC_fabZ.
(12) trans-Oct-2-enoyl-[acp] => Octanoyl-[acp]. Octanoyl-[acp] + NAD+ <=> trans-Oct-2-enoyl-[acp] + NADH + H+ (R04958, EC 1.3.1.9). Catalysed by enoyl-[acyl-carrier protein] reductase / trans-2-enoyl-CoA reductase (NAD+): FP1842; enoyl-[acyl-carrier protein] reductase II: FP1762.
(13) Octanoyl-[acp] + Malonyl-[acyl-carrier protein] => 3-Oxodecanoyl-[acp]. Octanoyl-[acp] + Malonyl-[acyl-carrier protein] <=> 3-Oxodecanoyl-[acp] + CO2 + Acyl-carrier protein (R04960, EC 2.3.1.179, 2.3.1.41). Catalysed by 3-oxoacyl-[acyl-carrier-protein] synthase I: FP2265, FP2269, fabB; 3-oxoacyl-[acyl-carrier-protein] synthase II: fabF.
(14) 3-Oxodecanoyl-[acp] => (3R)-3-Hydroxydecanoyl-[acyl-carrier protein]. (3R)-3-Hydroxydecanoyl-[acyl-carrier protein] + NADP+ <=> 3-Oxodecanoyl-[acp] + NADPH (R04534, EC 1.1.1.100). Catalysed by 3-oxoacyl-[acyl-carrier protein] reductase: FP0964, FP2285.
(15) (3R)-3-Hydroxydecanoyl-[acyl-carrier protein] => trans-Dec-2-enoyl-[acp]. (3R)-3-Hydroxydecanoyl-[acyl-carrier protein] <=> trans-Dec-2-enoyl-[acp] + H2O (R04535, EC 4.2.1.59). Catalysed by 3-hydroxyacyl-[acyl-carrier-protein] dehydratase: FP2259; UDP-3-O-[3-hydroxymyristoyl] N-acetylglucosamine deacetylase / 3-hydroxyacyl-[acyl-carrier-protein] dehydratase: lpxC_fabZ.
(16) trans-Dec-2-enoyl-[acp] => Decanoyl-[acp]. Decanoyl-[acp] + NAD+ <=> trans-Dec-2-enoyl-[acp] + NADH + H+ (R04961, EC 1.3.1.9). Catalysed by enoyl-[acyl-carrier protein] reductase / trans-2-enoyl-CoA reductase (NAD+): FP1842; enoyl-[acyl-carrier protein] reductase II: FP1762.
(17) Decanoyl-[acp] + Malonyl-[acyl-carrier protein] => 3-Oxododecanoyl-[acp]. Decanoyl-[acp] + Malonyl-[acyl-carrier protein] <=> 3-Oxododecanoyl-[acp] + CO2 + Acyl-carrier protein (R04963, EC 2.3.1.179, 2.3.1.41). Catalysed by 3-oxoacyl-[acyl-carrier-protein] synthase I: FP2265, FP2269, fabB; 3-oxoacyl-[acyl-carrier-protein] synthase II: fabF.
(18) 3-Oxododecanoyl-[acp] => (3R)-3-Hydroxydodecanoyl-[acyl-carrier protein]. (3R)-3-Hydroxydodecanoyl-[acyl-carrier protein] + NADP+ <=> 3-Oxododecanoyl-[acp] + NADPH + H+ (R04964, EC 1.1.1.100). Catalysed by 3-oxoacyl-[acyl-carrier protein] reductase: FP0964, FP2285.
(19) (3R)-3-Hydroxydodecanoyl-[acyl-carrier protein] => trans-Dodec-2-enoyl-[acp]. (3R)-3-Hydroxydodecanoyl-[acyl-carrier protein] <=> trans-Dodec-2-enoyl-[acp] + H2O (R04965, EC 4.2.1.59). Catalysed by 3-hydroxyacyl-[acyl-carrier-protein] dehydratase: FP2259; UDP-3-O-[3-hydroxymyristoyl] N-acetylglucosamine deacetylase / 3-hydroxyacyl-[acyl-carrier-protein] dehydratase: lpxC_fabZ.
(20) trans-Dodec-2-enoyl-[acp] => Dodecanoyl-[acyl-carrier protein]. Dodecanoyl-[acyl-carrier protein] + NAD+ <=> trans-Dodec-2-enoyl-[acp] + NADH + H+ (R04724, EC 1.3.1.9). Catalysed by enoyl-[acyl-carrier protein] reductase / trans-2-enoyl-CoA reductase (NAD+): FP1842; enoyl-[acyl-carrier protein] reductase II: FP1762.
(21) Dodecanoyl-[acyl-carrier protein] + Malonyl-[acyl-carrier protein] => 3-Oxotetradecanoyl-[acp]. Dodecanoyl-[acyl-carrier protein] + Malonyl-[acyl-carrier protein] <=> 3-Oxotetradecanoyl-[acp] + CO2 + Acyl-carrier protein (R04726, EC 2.3.1.179, 2.3.1.41). Catalysed by 3-oxoacyl-[acyl-carrier-protein] synthase I: FP2265, FP2269, fabB; 3-oxoacyl-[acyl-carrier-protein] synthase II: fabF.
(22) 3-Oxotetradecanoyl-[acp] => (3R)-3-Hydroxytetradecanoyl-[acyl-carrier protein]. (3R)-3-Hydroxytetradecanoyl-[acyl-carrier protein] + NADP+ <=> 3-Oxotetradecanoyl-[acp] + NADPH + H+ (R04566, EC 1.1.1.100). Catalysed by 3-oxoacyl-[acyl-carrier protein] reductase: FP0964, FP2285.
(23) (3R)-3-Hydroxytetradecanoyl-[acyl-carrier protein] => trans-Tetradec-2-enoyl-[acp]. (3R)-3-Hydroxytetradecanoyl-[acyl-carrier protein] <=> trans-Tetradec-2-enoyl-[acp] + H2O (R04568, EC 4.2.1.59). Catalysed by 3-hydroxyacyl-[acyl-carrier-protein] dehydratase: FP2259; UDP-3-O-[3-hydroxymyristoyl] N-acetylglucosamine deacetylase / 3-hydroxyacyl-[acyl-carrier-protein] dehydratase: lpxC_fabZ.
(24) trans-Tetradec-2-enoyl-[acp] => Tetradecanoyl-[acp]. Tetradecanoyl-[acp] + NAD+ <=> trans-Tetradec-2-enoyl-[acp] + NADH + H+ (R04966, EC 1.3.1.9). Catalysed by enoyl-[acyl-carrier protein] reductase / trans-2-enoyl-CoA reductase (NAD+): FP1842; enoyl-[acyl-carrier protein] reductase II: FP1762.
(25) Tetradecanoyl-[acp] + Malonyl-[acyl-carrier protein] => 3-Oxohexadecanoyl-[acp]. Tetradecanoyl-[acp] + Malonyl-[acyl-carrier protein] <=> 3-Oxohexadecanoyl-[acp] + CO2 + Acyl-carrier protein (R04968, EC 2.3.1.179, 2.3.1.41). Catalysed by 3-oxoacyl-[acyl-carrier-protein] synthase I: FP2265, FP2269, fabB; 3-oxoacyl-[acyl-carrier-protein] synthase II: fabF.
(26) 3-Oxohexadecanoyl-[acp] => (3R)-3-Hydroxypalmitoyl-[acyl-carrier protein]. (3R)-3-Hydroxypalmitoyl-[acyl-carrier protein] + NADP+ <=> 3-Oxohexadecanoyl-[acp] + NADPH + H+ (R04543, EC 1.1.1.100). Catalysed by 3-oxoacyl-[acyl-carrier protein] reductase: FP0964, FP2285.
(27) (3R)-3-Hydroxypalmitoyl-[acyl-carrier protein] => trans-Hexadec-2-enoyl-[acp]. (3R)-3-Hydroxypalmitoyl-[acyl-carrier protein] <=> trans-Hexadec-2-enoyl-[acp] + H2O (R04544, EC 4.2.1.59). Catalysed by 3-hydroxyacyl-[acyl-carrier-protein] dehydratase: FP2259; UDP-3-O-[3-hydroxymyristoyl] N-acetylglucosamine deacetylase / 3-hydroxyacyl-[acyl-carrier-protein] dehydratase: lpxC_fabZ.
(28) trans-Hexadec-2-enoyl-[acp] => Hexadecanoyl-[acp]. Hexadecanoyl-[acp] + NAD+ <=> trans-Hexadec-2-enoyl-[acp] + NADH + H+ (R04969, EC 1.3.1.9). Catalysed by enoyl-[acyl-carrier protein] reductase / trans-2-enoyl-CoA reductase (NAD+): FP1842; enoyl-[acyl-carrier protein] reductase II: FP1762.

Fatty acid biosynthesis, initiation (module M00082, complete in this genome):
(1) Acetyl-CoA => Malonyl-CoA. ATP + Acetyl-CoA + HCO3- <=> ADP + Orthophosphate + Malonyl-CoA (R00742, EC 6.4.1.2). Catalysed by acetyl-CoA carboxylase, biotin carboxylase subunit: accC (FP2377); acetyl-CoA carboxylase carboxyl transferase subunit alpha: accA (FP0613); acetyl-CoA carboxylase carboxyl transferase subunit beta: accD (FP0322); acetyl-CoA carboxylase biotin carboxyl carrier protein: accB (FP2378).
(2) Malonyl-CoA => Malonyl-[acyl-carrier protein]. Malonyl-CoA + Acyl-carrier protein <=> CoA + Malonyl-[acyl-carrier protein] (R01626, EC 2.3.1.39). Catalysed by [acyl-carrier-protein] S-malonyltransferase: fabD (FP0408).
(3) From the substrate of step 1: Acetyl-CoA => Acetyl-[acyl-carrier protein]. Reaction R01624. No gene is listed for this step.
(4) Acetyl-[acyl-carrier protein] + Malonyl-[acyl-carrier protein] => Acetoacetyl-[acp]. Reaction R04355 (FP2265, FP2269, fabB, fabF), as in step 1 of module M00083.
- Alternative to steps 3-4: Acetyl-CoA + Malonyl-[acyl-carrier protein] => Acetoacetyl-[acp]. Acetyl-CoA + Malonyl-[acyl-carrier protein] <=> Acetoacetyl-[acp] + CoA + CO2 (R10707, EC 2.3.1.180). Catalysed by 3-oxoacyl-[acyl-carrier-protein] synthase III: fabH1 (FP1374), fabH2 (FP1501), darB (FP2279), fabH3 (FP2379).

Further reactions:
- (S)-3-Hydroxyhexadecanoyl-CoA <=> 3-Oxopalmitoyl-CoA. (S)-3-Hydroxyhexadecanoyl-CoA + NAD+ <=> 3-Oxopalmitoyl-CoA + NADH + H+ (R04737, EC 1.1.1.35). Catalysed by 3-hydroxyacyl-CoA dehydrogenase: FP1723.
- 3-Oxopalmitoyl-CoA <=> Tetradecanoyl-CoA + Acetyl-CoA. Tetradecanoyl-CoA + Acetyl-CoA <=> CoA + 3-Oxopalmitoyl-CoA (R03991, EC 2.3.1.16). Catalysed by acetyl-CoA acyltransferase: FP1725.
- (S)-3-Hydroxytetradecanoyl-CoA <=> 3-Oxotetradecanoyl-CoA. (S)-3-Hydroxytetradecanoyl-CoA + NAD+ <=> 3-Oxotetradecanoyl-CoA + NADH (R04739, EC 1.1.1.35). Catalysed by 3-hydroxyacyl-CoA dehydrogenase: FP1723.
- 3-Oxotetradecanoyl-CoA <=> Lauroyl-CoA + Acetyl-CoA. Lauroyl-CoA + Acetyl-CoA <=> CoA + 3-Oxotetradecanoyl-CoA (R03858, EC 2.3.1.16). Catalysed by acetyl-CoA acyltransferase: FP1725.
- (S)-3-Hydroxydodecanoyl-CoA <=> 3-Oxododecanoyl-CoA. (S)-3-Hydroxydodecanoyl-CoA + NAD+ <=> 3-Oxododecanoyl-CoA + NADH + H+ (R04741, EC 1.1.1.35). Catalysed by 3-hydroxyacyl-CoA dehydrogenase: FP1723.
- 3-Oxododecanoyl-CoA <=> Decanoyl-CoA + Acetyl-CoA. Decanoyl-CoA + Acetyl-CoA <=> CoA + 3-Oxododecanoyl-CoA (R04742, EC 2.3.1.16). Catalysed by acetyl-CoA acyltransferase: FP1725.
- (S)-Hydroxydecanoyl-CoA <=> 3-Oxodecanoyl-CoA. (S)-Hydroxydecanoyl-CoA + NAD+ <=> 3-Oxodecanoyl-CoA + NADH + H+ (R04743, EC 1.1.1.35). Catalysed by 3-hydroxyacyl-CoA dehydrogenase: FP1723.
- 3-Oxodecanoyl-CoA <=> Octanoyl-CoA + Acetyl-CoA. Octanoyl-CoA + Acetyl-CoA <=> CoA + 3-Oxodecanoyl-CoA (R03778, EC 2.3.1.16). Catalysed by acetyl-CoA acyltransferase: FP1725.
- (S)-3-Hydroxyoctanoyl-CoA <=> 3-Oxooctanoyl-CoA. (S)-3-Hydroxyoctanoyl-CoA + NAD+ <=> 3-Oxooctanoyl-CoA + NADH + H+ (R04745, EC 1.1.1.35). Catalysed by 3-hydroxyacyl-CoA dehydrogenase: FP1723.
- 3-Oxooctanoyl-CoA <=> Hexanoyl-CoA + Acetyl-CoA. Hexanoyl-CoA + Acetyl-CoA <=> CoA + 3-Oxooctanoyl-CoA (R04747, EC 2.3.1.16). Catalysed by acetyl-CoA acyltransferase: FP1725.
- (S)-Hydroxyhexanoyl-CoA <=> 3-Oxohexanoyl-CoA. (S)-Hydroxyhexanoyl-CoA + NAD+ <=> 3-Oxohexanoyl-CoA + NADH + H+ (R04748, EC 1.1.1.35). Catalysed by 3-hydroxyacyl-CoA dehydrogenase: FP1723.
- 3-Oxohexanoyl-CoA <=> Butanoyl-CoA + Acetyl-CoA. Acetyl-CoA + Butanoyl-CoA <=> CoA + 3-Oxohexanoyl-CoA (R01177, EC 2.3.1.16, 2.3.1.9). Catalysed by acetyl-CoA C-acetyltransferase: FP0770, FP1586; acetyl-CoA acyltransferase: FP1725.
- (S)-3-Hydroxybutanoyl-CoA <=> Acetoacetyl-CoA. (S)-3-Hydroxybutanoyl-CoA + NAD+ <=> Acetoacetyl-CoA + NADH + H+ (R01975, EC 1.1.1.35). Catalysed by 3-hydroxyacyl-CoA dehydrogenase: FP1723.
- Acetoacetyl-CoA <=> Acetyl-CoA. 2 Acetyl-CoA <=> CoA + Acetoacetyl-CoA (R00238, EC 2.3.1.16, 2.3.1.9). Catalysed by acetyl-CoA C-acetyltransferase: FP0770, FP1586; acetyl-CoA acyltransferase: FP1725.
- Hexadecanoic acid => Palmitoyl-CoA. ATP + Hexadecanoic acid + CoA <=> AMP + Palmitoyl-CoA + Diphosphate (R01280, EC 6.2.1.3). Catalysed by long-chain-fatty-acid---CoA ligase: fadD (FP1720).
- Hexadecanoyl-[acp] => 3-Oxostearoyl-[acp]. Hexadecanoyl-[acp] + Malonyl-[acyl-carrier protein] <=> 3-Oxostearoyl-[acp] + Acyl-carrier protein + CO2 (R07762, EC 2.3.1.179, 2.3.1.41). Catalysed by 3-oxoacyl-[acyl-carrier-protein] synthase I: FP2265, FP2269, fabB; 3-oxoacyl-[acyl-carrier-protein] synthase II: fabF.
- 3-Oxostearoyl-[acp] => (3R)-3-Hydroxyoctadecanoyl-[acyl-carrier protein]. 3-Oxostearoyl-[acp] + NADPH + H+ <=> (3R)-3-Hydroxyoctadecanoyl-[acyl-carrier protein] + NADP+ (R07763, EC 1.1.1.100). Catalysed by 3-oxoacyl-[acyl-carrier protein] reductase: FP0964, FP2285.
- (3R)-3-Hydroxyoctadecanoyl-[acyl-carrier protein] => (2E)-Octadecenoyl-[acp]. (3R)-3-Hydroxyoctadecanoyl-[acyl-carrier protein] <=> (2E)-Octadecenoyl-[acp] + H2O (R07764, EC 2.3.1.-, 4.2.1.-). Catalysed by 3-hydroxyacyl-[acyl-carrier-protein] dehydratase: FP2259.
- (2E)-Octadecenoyl-[acp] => Octadecanoyl-[acyl-carrier protein]. (2E)-Octadecenoyl-[acp] + NADH + H+ <=> Octadecanoyl-[acyl-carrier protein] + NAD+ (R07765, EC 1.3.1.9). Catalysed by enoyl-[acyl-carrier protein] reductase II: FP1762.
- Links Octadecanoyl-[acyl-carrier protein] and Oleoyl-[acyl-carrier protein]. Octadecanoyl-[acyl-carrier protein] + 2 Reduced ferredoxin + Oxygen + 2 H+ <=> Oleoyl-[acyl-carrier protein] + 2 Oxidized ferredoxin + 2 H2O (R03370, EC 1.14.19.2). Catalysed by acyl-[acyl-carrier protein] desaturase: FP0051, FP1155.

Modules complete in this genome:
- beta-Oxidation, acyl-CoA synthesis (M00086)
- Fatty acid biosynthesis, initiation (M00082)
- Fatty acid biosynthesis, elongation (M00083)
